43771.9 (emmamglass/PATHGENN): genome-scale metabolic model of Corynebacterium urealyticum
File 43771.9.sbml in the GitHub repository emmamglass/PATHGENN.

The model has 1022 reactions, 1093 metabolites and 679 genes. Metabolites by compartment: cytosol 1045, extracellular 48.
The model file names no subsystems; reactions are grouped by the subsystem or pathway that their identifiers have in BiGG, VMH, KEGG or MetaCyc, so a group may be only a fragment of its pathway.

Subsystems (reactions, genes):
- Reactions with no subsystem: 97, 78
- Purine metabolism: 78, 78
- Pyrimidine metabolism: 56, 44
- Exchange and demand reactions: 49, 0
- Transport: 40, 0
- Fatty acid biosynthesis: 33, 18
- Glycolysis / Gluconeogenesis: 26, 28
- Glycine, serine and threonine metabolism: 26, 28
- Porphyrin and chlorophyll metabolism: 22, 28
- Metabolism of xenobiotics by cytochrome P450: 20, 3
- Nicotinate and nicotinamide metabolism: 19, 20
- Arginine and proline metabolism: 19, 18
- Alanine, aspartate and glutamate metabolism: 19, 27
- Phenylalanine, tyrosine and tryptophan biosynthesis: 17, 19
- Valine, leucine and isoleucine biosynthesis: 17, 11
- Ubiquinone and other terpenoid-quinone biosynthesis: 16, 15
- Cysteine and methionine metabolism: 15, 16
- Pentose phosphate pathway: 15, 16
- One carbon pool by folate: 15, 14
- Fatty acid elongation: 14, 11
- Terpenoid backbone biosynthesis: 14, 11
- Folate biosynthesis: 13, 15
- Amino sugar and nucleotide sugar metabolism: 13, 9
- Glycerophospholipid metabolism: 12, 12
- Pantothenate and CoA biosynthesis: 12, 10
- Lysine biosynthesis: 12, 15
- Valine, leucine and isoleucine degradation: 11, 18
- Citrate cycle (TCA cycle): 11, 13
- Starch and sucrose metabolism: 11, 11
- Histidine metabolism: 11, 15
- Carotenoid biosynthesis: 10, 4
- Pyruvate metabolism: 9, 13
- Thiamine metabolism: 9, 9
- Fatty Acid Degradation: 9, 21
- Riboflavin metabolism: 9, 7
- Fructose and mannose metabolism: 8, 10
- Phenylalanine metabolism: 8, 19
- Sulfur metabolism: 8, 11
- Peptidoglycan biosynthesis: 8, 10
- Streptomycin biosynthesis: 8, 10
- Glyoxylate and dicarboxylate metabolism: 7, 15
- Benzoate degradation: 7, 10
- Vitamin B6 metabolism: 7, 4
- Limonene and pinene degradation: 7, 10
- Steroid biosynthesis: 7, 1
- Methane metabolism: 7, 7
- Glycerolipid metabolism: 6, 12
- Nitrogen metabolism: 6, 10
- Drug metabolism - other enzymes: 6, 6
- Glucosinolate biosynthesis: 6, 1
- Biosynthesis of unsaturated fatty acids: 5, 5
- Selenocompound metabolism: 5, 17
- Galactose metabolism: 5, 6
- Drug metabolism - cytochrome P450: 5, 4
- Naphthalene degradation: 5, 3
- beta-Alanine metabolism: 4, 14
- Propanoate metabolism: 4, 4
- Aminobenzoate degradation: 4, 7
- Biotin metabolism: 4, 3
- D-Glutamine and D-glutamate metabolism: 4, 5
- Tyrosine metabolism: 4, 5
- Tryptophan metabolism: 4, 7
- Glutathione metabolism: 4, 6
- Lipopolysaccharide biosynthesis: 3, 3
- Lysine degradation: 3, 6
- fatty acid beta-oxidation II (peroxisome): 3, 8
- Chloroalkane and chloroalkene degradation: 3, 5
- phytyl diphosphate biosynthesis: 3, 1
- Nitrotoluene degradation: 3, 1
- alpha-Linolenic acid metabolism: 3, 1
- D-Alanine metabolism: 2, 4
- Bisphenol degradation: 2, 1
- Taurine and hypotaurine metabolism: 2, 2
- Butirosin and neomycin biosynthesis: 2, 2
- Geraniol degradation: 2, 6
- molybdenum cofactor biosynthesis: 2, 9
- Pentose and glucuronate interconversions: 2, 2
- Inositol phosphate metabolism: 2, 2
- Carbon fixation in photosynthetic organisms: 2, 2
- Cyanoamino acid metabolism: 2, 3
- Aminoacyl-tRNA biosynthesis: 2, 3
- Primary bile acid biosynthesis: 2, 1
- capsaicin biosynthesis: 2, 0
- pyruvate fermentation to acetate and lactate I: 1, 4
- superpathway of cytosolic glycolysis (plants), pyruvate dehydrogenase and TCA cycle: 1, 5
- unsaturated, even numbered fatty acid beta-oxidation: 1, 6
- enterobacterial common antigen biosynthesis: 1, 1
- Caprolactam degradation: 1, 1
- superpathway of seleno-compound metabolism: 1, 1
- Retinol metabolism: 1, 2
- acetyl-CoA fermentation to butanoate II: 1, 1
- Lipoic acid metabolism: 1, 1
- methanol oxidation to carbon dioxide: 1, 2
- Phenylpropanoid biosynthesis: 1, 3
- Dioxin degradation: 1, 1
- Polycyclic aromatic hydrocarbon degradation: 1, 1
- Phosphonate and phosphinate metabolism: 1, 1
- N-Glycan biosynthesis: 1, 1
- cyanate degradation: 1, 2
- Styrene degradation: 1, 3
- Biosynthesis of ansamycins: 1, 1
- Steroid degradation: 1, 1
- Carbon fixation pathways in prokaryotes: 1, 1
- Ether lipid metabolism: 1, 1
- L-lysine biosynthesis I: 1, 0
- 9-decynoate biosynthesis: 1, 0
- Monoterpenoid biosynthesis: 1, 0
- poly(ribitol phosphate) wall teichoic acid biosynthesis I (B. subtilis): 1, 0
- rubber biosynthesis: 1, 0
- mevalonate pathway II (archaea): 1, 0
- palmitate biosynthesis I (animals and fungi): 1, 0
- iron reduction and absorption: 1, 0
- nitrate reduction I (denitrification): 1, 0
- L-leucine degradation I: 1, 0
- 4-aminophenol degradation: 1, 0
- nitrite-dependent anaerobic methane oxidation: 1, 0

Biomass reaction Biomass Reaction: 0.4 Protein biosynthesis + 0.15 RNA transcription + 0.05 DNA replication + 0.05 Lipid + 0.2 Cell Wall polymer + 0.2 Cofactor Pool + 20 H2O + 20 ATP => Biomass + 20 ADP + 20 Phosphate